Cardiolipin Biosynthesis CL(22:5(4Z,7Z,10Z,13Z,16Z)/20:5(5Z,8Z,11Z,14Z,17Z)/20:5(5Z,8Z,11Z,14Z,17Z)/16:0) (SMP0252397)

Organism: Homo sapiens
Category: Metabolite Pathway / Metabolic

Summary
Cardiolipin (CL) is an important component of the inner mitochondrial membrane where it constitutes about 20% of the total lipid composition. It is essential for the optimal function of numerous enzymes that are involved in mitochondrial energy metabolism (Wikipedia). Cardiolipin biosynthesis occurs mainly in the mitochondria, but there also exists an alternative synthesis route for CDP-diacylglycerol that takes place in the endoplasmic reticulum. This second route may supplement this pathway. All membrane-localized enzymes are coloured dark green in the image. First, dihydroxyacetone phosphate (or glycerone phosphate) from glycolysis is used by the cytosolic enzyme glycerol-3-phosphate dehydrogenase [NAD(+)] to synthesize sn-glycerol 3-phosphate. Second, the mitochondrial outer membrane enzyme glycerol-3-phosphate acyltransferase esterifies an acyl-group to the sn-1 position of sn-glycerol 3-phosphate to form 1-acyl-sn-glycerol 3-phosphate (lysophosphatidic acid or LPA). Third, the enzyme 1-acyl-sn-glycerol-3-phosphate acyltransferase converts LPA into phosphatidic acid (PA or 1,2-diacyl-sn-glycerol 3-phosphate) by esterifying an acyl-group to the sn-2 position of the glycerol backbone. PA is then transferred to the inner mitochondrial membrane to continue cardiolipin synthesis. Fourth, magnesium-dependent phosphatidate cytidylyltransferase catalyzes the conversion of PA into CDP-diacylglycerol. Fifth, CDP-diacylglycerol--glycerol-3-phosphate 3-phosphatidyltransferase synthesizes phosphatidylglycerophosphate (PGP). Sixth, phosphatidylglycerophosphatase and protein-tyrosine phosphatase dephosphorylates PGP to form phosphatidylglycerol (PG). Last, cardiolipin synthase catalyzes the synthesis of cardiolipin by transferring a phosphatidyl group from a second CDP-diacylglycerol to PG. It requires a divalent metal cation cofactor.

Reactions among these elements
1. Dihydroxyacetone phosphate + NADH => Glycerol 3-phosphate + NAD; enzyme: Glycerol-3-phosphate dehydrogenase [NAD(+)], cytoplasmic (GPD1)
2. Osbondoyl-CoA + Glycerol 3-phosphate => Coenzyme A + LysoPA(22:5(4Z,7Z,10Z,13Z,16Z)/0:0); enzyme: Glycerol-3-phosphate acyltransferase (GPAM)

Proteins
Glycerol-3-phosphate dehydrogenase [NAD(+)], cytoplasmic (GPD1, P21695); 1-Acyl-sn-glycerol-3-phosphate acyltransferase epsilon (AGPAT5, Q9NUQ2); Phosphatidate cytidylyltransferase 2 (CDS2, O95674); CDP-diacylglycerol--glycerol-3-phosphate 3-phosphatidyltransferase, mitochondrial (PGS1, Q32NB8); Phosphatidylglycerophosphatase and protein-tyrosine phosphatase 1 (PTPMT1, Q8WUK0); Cardiolipin synthase (CRLS1, Q9UJA2); Glycerol-3-phosphate acyltransferase

Genes in the diagram
GPAM

Metabolites
Coenzyme A; Cytidine monophosphate; Cytidine triphosphate; Dihydroxyacetone phosphate; Eicosapentaenoyl-CoA; Glycerol 3-phosphate; Hydrogen Ion; LysoPA(22:5(4Z,7Z,10Z,13Z,16Z)/0:0); NAD; NADH; Osbondoyl-CoA; PA(22:5(4Z,7Z,10Z,13Z,16Z)/20:5(5Z,8Z,11Z,14Z,17Z)); PG(16:0/16:0); Phosphate; Pyrophosphate; Water

References
PMID 16678169, PMID 21173190, PMID 22409430, PMID 18238778, PMID 16460752, PMID 24549054, PMID 7772607, PMID 14702039, PMID 17974005